One subsystem of 2702.479 (emmamglass/bacterialvaginosis_interactions), a genome-scale metabolic model of Gardnerella vaginalis: 12 reactions and 11 genes.
The model file names no subsystems; reactions are grouped by the subsystem or pathway that their identifiers have in BiGG, VMH, KEGG or MetaCyc, so a group may be only a fragment of its pathway.
Gene identifiers with a prefix, such as gvh:HMPREF9231_0227, appear to be sequence matches in KEGG and can belong to other species.

1. UDP-N-acetylmuramate:NADP+ oxidoreductase, EC 1.1.1.158, 1.3.1.98
   UDP-MurNAc + NADP <-> NADPH + H+ + UDP-N-acetylglucosamine enolpyruvate  (cytosol)
   Genes: gvh:HMPREF9231_0227

2. UDP-N-acetylmuramate:NADP+ oxidoreductase, EC 1.1.1.158, 1.3.1.98
   NAD + UDP-MurNAc <-> NADH + H+ + UDP-N-acetylglucosamine enolpyruvate  (cytosol)
   Genes: gvh:HMPREF9231_0227

3. chitobiose N-acetylglucosaminohydrolase, EC 3.2.1.52
   Chitobiose + H2O <-> 2 N-Acetyl-beta-D-glucosamine  (cytosol)
   Genes: vig:BKP57_05100 or air:NCTC12972_01135 or gdj:Gdia_1396

4. N-Acetyl-D-glucosamine 6-phosphate 2-epimerase, EC 5.1.3.9
   N-Acetyl-D-glucosamine 6-phosphate <-> N-Acetylmannosamine 6-phosphate  (cytosol)
   Genes: gvg:HMPREF0421_20175

5. N-Acetyl-D-glucosamine-6-phosphate amidohydrolase, EC 3.5.1.25
   H2O + N-Acetyl-D-glucosamine 6-phosphate <-> Acetate + D-Glucosamine phosphate  (cytosol)
   Genes: gvh:HMPREF9231_0061

6. Phosphoglucosamine Mutase, EC 5.4.2.10
   D-Glucosamine phosphate <-> D-Glucosamine1-phosphate  (cytosol)
   Genes: gvh:HMPREF9231_1123

7. Glucosamine-1-Phosphate N-Acetyltransferase, EC 2.3.1.157
   Acetyl-CoA + D-Glucosamine1-phosphate -> CoA + H+ + N-Acetyl-D-glucosamine1-phosphate  (cytosol)
   Genes: gvg:HMPREF0421_20975

8. Udp-N-Acetylglucosamine Diphosphorylase, EC 2.7.7.23
   N-Acetyl-D-glucosamine1-phosphate + UTP <-> PPi + UDP-N-acetylglucosamine  (cytosol)
   Genes: gvg:HMPREF0421_20975

9. Phosphoenolpyruvate:Udp-N-Acetyl-D-Glucosamine 1-Carboxyvinyl-Transferase, EC 2.5.1.7
   UDP-N-acetylglucosamine + Phosphoenolpyruvate -> UDP-N-acetylglucosamine enolpyruvate + Phosphate  (cytosol)
   Genes: gvh:HMPREF9231_1225

10. UDP-N-acetyl-D-glucosamine 2-epimerase, EC 5.1.3.14
   UDP-N-acetylglucosamine <-> UDP-N-acetyl-D-mannosamine  (cytosol)

11. D-Glucosamine-6-Phosphate Aminohydrolase (Ketol Isomerizing), EC 3.5.99.6
   H2O + D-Glucosamine phosphate <-> NH3 + 6-O-phosphonato-beta-D-fructofuranose  (cytosol)
   Genes: gvh:HMPREF9231_0060

12. Udp-4-Deoxy-4-Formamido-L-Arabinose:Undecaprenyl-Phosphate 4-Deoxy-4-Formamido-L-Arabinosyltransferase, EC 2.4.2.-, 2.7.8.30
   UDP-L-Ara4FN + H+ + Undecaprenylphosphate <-> Undecaprenyl phosphate alpha-L-Ara4FN + UDP  (cytosol)
   Genes: pmai:CF386_10915

Genes: gvh:HMPREF9231_1225, gvh:HMPREF9231_0227, gvh:HMPREF9231_1123, vig:BKP57_05100, air:NCTC12972_01135, gdj:Gdia_1396, gvg:HMPREF0421_20175, gvh:HMPREF9231_0061, gvg:HMPREF0421_20975, pmai:CF386_10915, gvh:HMPREF9231_0060

Subsystem: Amino sugar and nucleotide sugar metabolism